Transport [c, g] in Saccharomyces cerevisiae S288C
Subsystem of The Consensus Genome-Scale Metabolic Model of Yeast (hongzhonglu/digital_cell_course), a genome-scale metabolic model of Saccharomyces cerevisiae S288C. It holds 14 reactions and 2 genes.

reaction | equation | compartment | EC | gene rule | PMID
GDP-mannose antiport | GDP-alpha-D-mannose [cytoplasm] + GMP [Golgi] => GDP-alpha-D-mannose [Golgi] + GMP [cytoplasm] | several | - | VRG4 [YGL225W] | 9395539
GDP-alpha-D-mannose transport | GDP-alpha-D-mannose [cytoplasm] <=> GDP-alpha-D-mannose [Golgi] | several | - | VRG4 [YGL225W] | -
GDP transport | GDP [Golgi] <=> GDP [cytoplasm] | several | - | - | -
H+ diffusion | H+ [cytoplasm] <=> H+ [Golgi] | several | - | - | -
water diffusion | H2O [cytoplasm] <=> H2O [Golgi] | several | - | - | -
ceramide transport | ceramide backbone [Golgi] => ceramide backbone [cytoplasm] | several | - | - | -
inositol phosphomannosylinositol phosphoceramide transport | inositol phosphomannosylinositol phosphoceramide backbone [Golgi] => inositol phosphomannosylinositol phosphoceramide backbone [cytoplasm] | several | - | - | -
inositol-P-ceramide transport | inositol-P-ceramide backbone [Golgi] => inositol-P-ceramide backbone [cytoplasm] | several | - | - | -
mannosylinositol phosphorylceramide transport | mannosylinositol phosphorylceramide backbone [Golgi] => mannosylinositol phosphorylceramide backbone [cytoplasm] | several | - | - | -
Calcium-transporting ATPase 2 (EC 3.6.3.8) (Golgi Ca(2+)-ATPase) | H2O [Golgi] + Ca(2+) [cytoplasm] + ATP [Golgi] => H+ [Golgi] + phosphate [Golgi] + Ca(2+) [Golgi] + ADP [Golgi] | several | 3.6.3.8 | PMR1 [YGL167C] | -
phosphate transport | phosphate [cytoplasm] <=> phosphate [Golgi] | several | - | - | -
UDP transport | UDP [cytoplasm] <=> UDP [Golgi] | several | - | - | -
UMP transport | UMP [cytoplasm] <=> UMP [Golgi] | several | - | - | -
UDP-N-acetyl-alpha-D-glucosamine transport | UDP-N-acetyl-alpha-D-glucosamine [cytoplasm] <=> UDP-N-acetyl-alpha-D-glucosamine [Golgi] | several | - | - | -

Genes: VRG4, PMR1